A KEGG organism pathway
Organism: Acetobacter pasteurianus IFO 3283-03 (Prokaryotes > Bacteria > Alphaproteobacteria > Acetobacter)
Derived from the reference map by orthology, which does not show that the pathway is active here.

[Genes]
tolC (APA03_12430): secretion system type I outer membrane protein TolC [K12340]
APA03_15300: outer membrane efflux protein [K12340]
hlyD (APA03_24460): multidrug resistance transporter HlyD/EmrA/FusE [K11003]
APA03_24470: ABC transporter ATP-binding protein [K11004]
secD (APA03_10580): protein translocase membrane subunit SecD [K12257]
secF (APA03_10570): protein translocase membrane subunit SecF [K03074]
secE (APA03_01130): protein translocase subunit SecE [K03073]
secG (APA03_12260): protein translocase subunit SecG [K03075]
secY (APA03_09510): protein translocase subunit SecY [K03076]
yajC (APA03_18340): protein translocase subunit YajC [K03210]
yidC (APA03_06660): translocase inner membrane component YidC [K03217]
secA (APA03_26290): protein translocase subunit SecA [K03070; EC 7.4.2.8]
ftsY (APA03_24640): cell division protein FtsY [K03110]
secB (APA03_07990): protein translocase subunit SecB [K03071]
secB-2 (APA03_21760): protein translocase subunit SecB [K03071]
ffh_srp54 (APA03_17180): signal recognition particle GTPase FFH/SRP54 [K03106; EC 3.6.5.4]
tatAE (APA03_07330): protein translocase TatA/E [K03116]
tatB (APA03_21140): Sec-independent protein translocase TatB [K03117]
tatC (APA03_21130): Sec-independent protein translocase TatC [K03118]

The pathway described above: Bacterial secretion system - Acetobacter pasteurianus IFO 3283-03
KEGG pathway apf03070
Class: Environmental Information Processing > Membrane transport
